69713.4 (emmamglass/ProbioticsAndWomensHealth): Tyrosine metabolism
Organism: Treponema socranskii subsp. buccale
3 reactions and 4 genes.
The model file names no subsystems; reactions are grouped by the subsystem or pathway that their identifiers have in BiGG, VMH, KEGG or MetaCyc, so a group may be only a fragment of its pathway.
Gene identifiers with a prefix, such as rle:pRL100135, appear to be sequence matches in KEGG and can belong to other species.

1. 3,4-Dihydroxyphenylglycolaldehyde Reductase, EC 1.1.1.1
   3,4-Dihydroxymandelaldehyde + NADH + H+ ⇌ 3,4-Dihydroxyphenylethyleneglycol + NAD  (cytosol)
   Genes: rle:pRL100135 or ock:EXM22_12425 or lli:uc509_1501

2. 3,4-Dihydroxyphenylacetate:oxygen 2,3-oxidoreductase (decyclizing), EC 1.13.11.15
   Homoprotocatechuate + O2 → 5-Carboxymethyl-2-hydroxymuconic semialdehyde + H+  (cytosol)
   Genes: salq:SYNTR_2221

3. 4-Hydroxyphenylpyruvate:oxygen oxidoreductase (decarboxylating), EC 1.2.3.13
   2 p-hydroxyphenylpyruvate + O2 → 2 4-Hydroxyphenylacetate + 2 CO2  (cytosol)

Genes: rle:pRL100135, ock:EXM22_12425, lli:uc509_1501, salq:SYNTR_2221